One subsystem of 43771.9 (emmamglass/PATHGENN), a genome-scale metabolic model of Corynebacterium urealyticum: 15 reactions and 14 genes.
The model file names no subsystems; reactions are grouped by the subsystem or pathway that their identifiers have in BiGG, VMH, KEGG or MetaCyc, so a group may be only a fragment of its pathway.
Gene identifiers with a prefix, such as nde:NIDE1059, appear to be sequence matches in KEGG and can belong to other species.

1. RXN-6321, EC 2.1.2.10
   5-Formyltetrahydrofolate + H+ -> H2O + 5-10-Methenyltetrahydrofolate  (cytosol)
   Genes: nde:NIDE1059 or cur:cu1793

2. N2-Formyl-N1-(5-phospho-D-ribosyl)glycinamide formyltransferase, EC 2.1.2.2
   N-Formyl-GAR + 2 H+ + Tetrahydrofolate <-> 5-10-Methenyltetrahydrofolate + GAR + H2O  (cytosol)
   Genes: cur:cu0533 or cur:cu1761

3. Methenyltetrahydrofolate Cyclohydrolase, EC 3.5.4.9
   H+ + 10-Formyltetrahydrofolate <-> H2O + 5-10-Methenyltetrahydrofolate  (cytosol)
   Genes: cur:cu0420

4. Methylenetetrahydrofolate Dehydrogenase (Nadp+), EC 1.5.1.5
   NADPH + 5-10-Methenyltetrahydrofolate <-> NADP + 5-10-Methylenetetrahydrofolate  (cytosol)
   Genes: cur:cu0420

5. 5-Methyltetrahydrofolate:Nad+ Oxidoreductase, EC 1.5.1.20
   NADH + H+ + 5-10-Methylenetetrahydrofolate <-> 5-Methyltetrahydrofolate + NAD  (cytosol)
   Genes: cur:cu1218

6. 5,10-methylenetetrahydrofolate reductase (FADH)-(NADP), EC 1.5.1.20
   NADPH + H+ + 5-10-Methylenetetrahydrofolate <-> NADP + 5-Methyltetrahydrofolate  (cytosol)
   Genes: cur:cu1218

7. 5-Formyltetrahydrofolate Cyclo-Ligase, EC 6.3.3.2
   ATP + 5-Formyltetrahydrofolate -> ADP + Phosphate + 5-10-Methenyltetrahydrofolate  (cytosol)
   Genes: lpil:LIP_0154 or cur:cu0550

8. 5,6,7,8-Tetrahydrofolate:Nadp+ Oxidoreductase, EC 1.5.1.3
   Folate + 2 NADPH + 2 H+ <-> 2 NADP + Tetrahydrofolate  (cytosol)
   Genes: cur:cu1521

9. 5,6,7,8-tetrahydrofolate:NADP+ oxidoreductase, EC 1.5.1.3
   NADP + Tetrahydrofolate <-> NADPH + H+ + Dihydrofolate  (cytosol)
   Genes: cur:cu1521

10. Dihydrofolate:NAD+ oxidoreductase, EC 1.5.1.3
   Dihydrofolate + NAD <-> NADH + H+ + Folate  (cytosol)
   Genes: cur:cu1521

11. 5,6,7,8-Tetrahydrofolate:NAD+ oxidoreductase, EC 1.5.1.3
   2 NAD + Tetrahydrofolate <-> 2 NADH + 2 H+ + Folate  (cytosol)
   Genes: cur:cu1521

12. Dihydrofolate:NADP+ oxidoreductase, EC 1.5.1.3
   NADP + Dihydrofolate <-> NADPH + H+ + Folate  (cytosol)
   Genes: cur:cu1521

13. 5,6,7,8-Tetrahydrofolate:NAD+ oxidoreductase, EC 1.5.1.3
   NADH + H+ + Dihydrofolate <-> NAD + Tetrahydrofolate  (cytosol)
   Genes: cur:cu1521

14. 10-Formyltetrahydrofolate:L-methionyl-tRNA N-formyltransferase, EC 2.1.2.9
   L-Methionyl-tRNA + 10-Formyltetrahydrofolate <-> N-Formylmethionyl-tRNA + H+ + Tetrahydrofolate  (cytosol)
   Genes: thef:E1B22_08265 or cjk:jk1777 or thep:DYI95_004580 or cur:cu0978

15. Formate--Tetrahydrofolate Ligase, EC 6.3.4.3
   ATP + Formate + Tetrahydrofolate <-> ADP + Phosphate + 10-Formyltetrahydrofolate  (cytosol)
   Genes: cur:cu1085

Subsystem: One carbon pool by folate